Treponema_bryantii_NK4A124_[TrebryNK4A124_FD]-draft (thh32/MiMiC2): ceramide and sphingolipid recycling and degradation (yeast)
Organism: Treponema bryantii NK4A124
33 reactions and 4 genes.

- ATP + CoA + Butyrate → H+ + AMP + PPi + Butyryl-CoA in the cytosol. Butanoate:CoA ligase (AMP-forming) (EC 6.2.1.3), encoded by scaffold00008_129241_127694 or scaffold00009_130019_128418 or scaffold00009_126757_125171 or scaffold00018_18813_20252.
- ATP + CoA + Palmitate → H+ + AMP + PPi + Palmitoyl-CoA in the cytosol. Palmitate:CoA ligase (AMP-forming) (EC 6.2.1.3), encoded by scaffold00009_130019_128418 or scaffold00018_18813_20252.
- ATP + CoA + fa1 → AMP + PPi + fa1coa in the cytosol. FACOAL140(ISO) (EC 6.2.1.3), encoded by scaffold00009_130019_128418 or scaffold00018_18813_20252.
- ATP + CoA + fa4 → AMP + PPi + fa4coa in the cytosol. FACOAL150(anteiso) (EC 6.2.1.3), encoded by scaffold00009_130019_128418 or scaffold00018_18813_20252.
- ATP + CoA + fa3 → AMP + PPi + fa3coa in the cytosol. FACOAL150(ISO) (EC 6.2.1.3), encoded by scaffold00009_130019_128418 or scaffold00018_18813_20252.
- ATP + CoA + fa6 → AMP + PPi + fa6coa in the cytosol. FACOAL160(ISO) (EC 6.2.1.3), encoded by scaffold00009_130019_128418 or scaffold00018_18813_20252.
- ATP + CoA + fa12 → AMP + PPi + fa12coa in the cytosol. FACOAL170(anteiso) (EC 6.2.1.3), encoded by scaffold00009_130019_128418 or scaffold00018_18813_20252.
- ATP + CoA + fa11 → AMP + PPi + fa11coa in the cytosol. FACOAL170(ISO) (EC 6.2.1.3), encoded by scaffold00009_130019_128418 or scaffold00018_18813_20252.
- ATP + CoA + Myristic acid → H+ + AMP + PPi + Myristoyl-CoA in the cytosol. acyl-coenzyme A ligase (EC 6.2.1.3), encoded by scaffold00009_130019_128418 or scaffold00018_18813_20252.
- ATP [cytosol] + CoA [cytosol] + H+ [extracellular space] + Decanoate [extracellular space] → 2 H+ [cytosol] + AMP [cytosol] + PPi [cytosol] + Decanoyl-CoA [cytosol]. fatty-acid-CoA ligase (decanoate transport via vectoral Co-A coupling) (EC 6.2.1.3), encoded by scaffold00009_130019_128418 or scaffold00018_18813_20252.
- ATP [cytosol] + CoA [cytosol] + H+ [extracellular space] + ddca [extracellular space] → 2 H+ [cytosol] + AMP [cytosol] + PPi [cytosol] + Lauroyl-CoA [cytosol]. fatty-acid-CoA ligase (dodecanoate transport via vectoral Co-A coupling) (EC 6.2.1.3), encoded by scaffold00009_130019_128418 or scaffold00018_18813_20252.
- ATP [cytosol] + CoA [cytosol] + H+ [extracellular space] + Myristic acid [extracellular space] → 2 H+ [cytosol] + AMP [cytosol] + PPi [cytosol] + Myristoyl-CoA [cytosol]. fatty-acid-CoA ligase (tetradecanoate transport via vectoral Co-A coupling) (EC 6.2.1.3), encoded by scaffold00009_130019_128418 or scaffold00018_18813_20252.
- ATP [cytosol] + CoA [cytosol] + H+ [extracellular space] + tetradecenoate [extracellular space] → H+ [cytosol] + AMP [cytosol] + PPi [cytosol] + Tetradecenoyl-CoA [cytosol]. fatty-acid-CoA ligase (tetradecenoate transport via vectoral Co-A coupling) (EC 6.2.1.3), encoded by scaffold00009_130019_128418 or scaffold00018_18813_20252.
- ATP [cytosol] + CoA [cytosol] + H+ [extracellular space] + Palmitate [extracellular space] → 2 H+ [cytosol] + AMP [cytosol] + PPi [cytosol] + Palmitoyl-CoA [cytosol]. fatty-acid-CoA ligase (hexadecanoate transport via vectoral Co-A coupling) (EC 6.2.1.3), encoded by scaffold00009_130019_128418 or scaffold00018_18813_20252.
- ATP [cytosol] + CoA [cytosol] + H+ [extracellular space] + hexadecenoate [extracellular space] → H+ [cytosol] + AMP [cytosol] + PPi [cytosol] + Hexadecenoyl-CoA [cytosol]. fatty-acid-CoA ligase (hexadecenoate transport via vectoral Co-A coupling) (EC 6.2.1.3), encoded by scaffold00009_130019_128418 or scaffold00018_18813_20252.
- ATP [cytosol] + CoA [cytosol] + H+ [extracellular space] + ocdca [extracellular space] → 2 H+ [cytosol] + AMP [cytosol] + PPi [cytosol] + strcoa [cytosol]. fatty-acid-CoA ligase (octadecanoate transport via vectoral Co-A coupling) (EC 6.2.1.3), encoded by scaffold00009_130019_128418 or scaffold00018_18813_20252.
- ATP [cytosol] + CoA [cytosol] + H+ [extracellular space] + octadecenoate [extracellular space] → H+ [cytosol] + AMP [cytosol] + PPi [cytosol] + Octadecenoyl-CoA [cytosol]. fatty-acid-CoA ligase (octadecenoate transport via vectoral Co-A coupling) (EC 6.2.1.3), encoded by scaffold00009_130019_128418 or scaffold00018_18813_20252.
- ATP [cytosol] + CoA [cytosol] + H+ [extracellular space] + Hexanoate [extracellular space] → 2 H+ [cytosol] + AMP [cytosol] + PPi [cytosol] + Hexanoyl-CoA [cytosol]. fatty-acid-CoA ligase (hexanoate transport via vectoral Co-A coupling) (EC 6.2.1.3), encoded by scaffold00009_130019_128418 or scaffold00018_18813_20252.
- ATP [cytosol] + CoA [cytosol] + H+ [extracellular space] + octanoate [extracellular space] → 2 H+ [cytosol] + AMP [cytosol] + PPi [cytosol] + Octanoyl-CoA [cytosol]. fatty-acid-CoA ligase (octanoate transport via vectoral Co-A coupling) (EC 6.2.1.3), encoded by scaffold00009_130019_128418 or scaffold00018_18813_20252.
- ATP + CoA + octanoate → H+ + AMP + PPi + Octanoyl-CoA in the cytosol. octanoyl-CoA ligase (EC 6.2.1.3), encoded by scaffold00009_130019_128418 or scaffold00018_18813_20252.
- ATP + CoA + octadecynoate → AMP + PPi + Octadecynoyl-CoA in the cytosol. fatty-acid--CoA ligase (octadecynoate) (EC 6.2.1.3), encoded by scaffold00009_130019_128418 or scaffold00018_18813_20252.
- ATP + CoA + ocdca → H+ + AMP + PPi + strcoa in the cytosol. acyl-coenzyme A ligase (EC 6.2.1.3), encoded by scaffold00009_130019_128418 or scaffold00018_18813_20252.
- ATP + CoA + ddca → H+ + AMP + PPi + Lauroyl-CoA in the cytosol. acyl-coenzyme A ligase (EC 6.2.1.3), encoded by scaffold00009_130019_128418 or scaffold00018_18813_20252.
- ATP + CoA + Decanoate → H+ + AMP + PPi + Decanoyl-CoA in the cytosol. fatty-acid--CoA ligase (decanoate), peroxisomal (EC 6.2.1.3), encoded by scaffold00009_130019_128418 or scaffold00018_18813_20252.
- ATP + CoA + Fatty acid (Iso-C16:1) ⇌ H+ + AMP + PPi + Iso-C16:1 CoA in the cytosol. fatty-acid--CoA ligase (Iso-C16:1) (EC 6.2.1.3), encoded by scaffold00009_130019_128418 or scaffold00018_18813_20252.
- ATP + CoA + Fatty acid (Anteiso-C17:1) ⇌ H+ + AMP + PPi + Anteiso-C17:1 CoA in the cytosol. fatty-acid--CoA ligase (anteiso-C17:1) (EC 6.2.1.3), encoded by scaffold00009_130019_128418 or scaffold00018_18813_20252.
- ATP + CoA + Fatty acid (Iso-C17:1) ⇌ H+ + AMP + PPi + Iso-C17:1 CoA in the cytosol. fatty-acid--CoA ligase (Iso-C17:1) (EC 6.2.1.3), encoded by scaffold00009_130019_128418 or scaffold00018_18813_20252.
- ATP + CoA + fa1 → AMP + PPi + Iso-C14:0 CoA in the cytosol. fatty-acid--CoA ligase (Iso-C14:0) (EC 6.2.1.3), encoded by scaffold00009_130019_128418 or scaffold00018_18813_20252.
- ATP + CoA + fa4 → AMP + PPi + Anteiso-C15:0 CoA in the cytosol. fatty-acid--CoA ligase (anteiso-C15:0) (EC 6.2.1.3), encoded by scaffold00009_130019_128418 or scaffold00018_18813_20252.
- ATP + CoA + fa3 → AMP + PPi + Iso-C15:0 CoA in the cytosol. fatty-acid--CoA ligase (Iso-C15:0) (EC 6.2.1.3), encoded by scaffold00009_130019_128418 or scaffold00018_18813_20252.
- ATP + CoA + fa6 → AMP + PPi + Iso-C16:0 CoA in the cytosol. fatty-acid--CoA ligase (Iso-C16:0) (EC 6.2.1.3), encoded by scaffold00009_130019_128418 or scaffold00018_18813_20252.
- ATP + CoA + fa11 → AMP + PPi + Iso-C17:0 CoA in the cytosol. fatty-acid--CoA ligase (Iso-C17:0) (EC 6.2.1.3), encoded by scaffold00009_130019_128418 or scaffold00018_18813_20252.
- ATP + CoA + Oleate → H+ + AMP + PPi + cis-octadec-9-enoyl-coa in the cytosol. acyl coa transferase (c18:1(c9)) (EC 6.2.1.3), encoded by scaffold00009_130019_128418 or scaffold00018_18813_20252.